Published model iYO844: Phenylalanine, tyrosine and tryptophan biosynthesis
Organism: an organism that the file does not name
1 reaction and 1 gene.
The model file names no subsystems; reactions are grouped by the subsystem or pathway that their identifiers have in BiGG, VMH, KEGG or MetaCyc, so a group may be only a fragment of its pathway.

reaction | equation | compartment | EC | gene rule | PMID
phosphoribosylanthranilate isomerase | pran ⇌ 2cpr5p | cytoplasm | 5.3.1.24 | BG10289 | -